Amino sugar and nucleotide sugar metabolism in an organism or community that the file does not name
Subsystem of 1496.3070.PATRIC.KEGGprot.bhi (csbl/cdifficile_diet_interactions), a genome-scale metabolic model of an organism or community that the file does not name. It holds 17 reactions and 25 genes.
The model file names no subsystems; reactions are grouped by the subsystem or pathway that their identifiers have in BiGG, VMH, KEGG or MetaCyc, so a group may be only a fragment of its pathway.
Gene identifiers with a prefix, such as soh:D1869_12900, appear to be sequence matches in KEGG and can belong to other species.

1. Atp:D-Glucosamine 6-Phosphotransferase, EC 2.7.1.1, 2.7.1.8
   GLUM + ATP ⇌ D-Glucosamine phosphate + ADP + H+  (cytosol)
   Genes: soh:D1869_12900 or palb:EJC50_28960

2. N-Acetyl-D-glucosamine-6-phosphate amidohydrolase, EC 3.5.1.25
   H2O + N-Acetyl-D-glucosamine 6-phosphate ⇌ Acetate + D-Glucosamine phosphate  (cytosol)
   Genes: cdc:CD196_0886 or cdf:CD630_34530 or mrub:DEO27_009135 or tto:Thethe_02000

3. D-Glucosamine-6-Phosphate Aminohydrolase (Ketol Isomerizing), EC 3.5.99.6
   H2O + D-Glucosamine phosphate ⇌ NH3 + 6-O-phosphonato-beta-D-fructofuranose  (cytosol)
   Genes: cdf:CD630_10110

4. Phosphoglucosamine Mutase, EC 5.4.2.10
   D-Glucosamine phosphate ⇌ D-Glucosamine1-phosphate  (cytosol)
   Genes: cdf:CD630_01190

5. Glucosamine-1-Phosphate N-Acetyltransferase, EC 2.3.1.157
   D-Glucosamine1-phosphate + Acetyl-CoA → CoA + H+ + N-Acetyl-D-glucosamine1-phosphate  (cytosol)
   Genes: cdf:CD630_35150

6. Udp-N-Acetylglucosamine Diphosphorylase, EC 2.7.7.23
   N-Acetyl-D-glucosamine1-phosphate + UTP ⇌ PPi + UDP-N-acetylglucosamine  (cytosol)
   Genes: cdf:CD630_35150

7. UDP-N-acetyl-D-glucosamine 2-epimerase, EC 5.1.3.14
   UDP-N-acetylglucosamine ⇌ UDP-N-acetyl-D-mannosamine  (cytosol)
   Genes: cdf:CD630_10330

8. Udp-N-Acetylglucosamine Hydro-Lyase (Inverting; Udp-2-Acetamido-2,6-Dideoxy-Beta-L-Arabino-Hexos-4-Ulose-Forming), EC 4.2.1.115
   UDP-N-acetylglucosamine → UDP-2-acetamido-2,6-dideoxy-beta-L-arabino-4-hexulose + H2O  (cytosol)
   Genes: gah:GAH_01467

9. Phosphoenolpyruvate:Udp-N-Acetyl-D-Glucosamine 1-Carboxyvinyl-Transferase, EC 2.5.1.7
   UDP-N-acetylglucosamine + Phosphoenolpyruvate → UDP-N-acetylglucosamine enolpyruvate + Phosphate  (cytosol)
   Genes: pdc:CDIF630_00239

10. UDP-N-acetylmuramate:NADP+ oxidoreductase, EC 1.1.1.158, 1.3.1.98
   NADP + UDP-MurNAc ⇌ NADPH + H+ + UDP-N-acetylglucosamine enolpyruvate  (cytosol)
   Genes: cdf:CD630_34020

11. UDP-N-acetylmuramate:NADP+ oxidoreductase, EC 1.1.1.158, 1.3.1.98
   UDP-MurNAc + NAD ⇌ NADH + H+ + UDP-N-acetylglucosamine enolpyruvate  (cytosol)
   Genes: cdf:CD630_34020

12. Protein-N(pai)-phosphohistidine:sugar N(pai)-phosphotransferase, EC 2.7.1.69
   N-Acetylmuramate + Protein N-pros-phosphohistidine ⇌ 2-acetamido-3-O-[(1R)-1-carboxylatoethyl]-2-deoxy-6-O-phosphonato-beta-D-glucopyranose + Protein histidine  (cytosol)
   Genes: cdf:CD630_25120 or cdf:CD630_30270 or cdf:CD630_31030 or cdc:CD196_2357 or pdc:CDIF630_03341

13. Protein-N(pai)-phosphohistidine:sugar N(pai)-phosphotransferase, EC 2.7.1.69
   N-Acetyl-beta-D-glucosamine + Protein N-pros-phosphohistidine ⇌ N-Acetyl-D-glucosamine 6-phosphate + Protein histidine  (cytosol)
   Genes: cdc:CD196_2881

14. N-Acetyl-D-glucosamine 6-phosphate 2-epimerase, EC 5.1.3.9
   N-Acetyl-D-glucosamine 6-phosphate ⇌ N-Acetylmannosamine 6-phosphate  (cytosol)
   Genes: noe:CLI64_15455 or len:LEP3755_23670 or cdf:CD630_22410

15. N-Acetylmuramate 6-Phosphate Hydro-Lyase (N-Acetyl-D-Glucosamine 6-Phosphate Forming), EC 4.2.1.126
   2-acetamido-3-O-[(1R)-1-carboxylatoethyl]-2-deoxy-6-O-phosphonato-beta-D-glucopyranose + H2O ⇌ D-Lactate + N-Acetyl-D-glucosamine 6-phosphate  (cytosol)
   Genes: cdf:CD630_30460

16. chitobiose N-acetylglucosaminohydrolase, EC 3.2.1.52
   Chitobiose + H2O ⇌ 2 N-Acetyl-beta-D-glucosamine  (cytosol)
   Genes: abra:BN85314460

17. N-Acetylneuraminate pyruvate-lyase (N-acetyl-D-mannosamine-forming), EC 4.1.3.3
   5-acetamido-3,5-dideoxy-D-glycero-beta-D-galacto-non-2-ulopyranosonate ⇌ N-Acetyl-D-mannosamine + Pyruvate  (cytosol)
   Genes: cdf:CD630_22400

Genes: soh:D1869_12900, palb:EJC50_28960, cdf:CD630_10330, noe:CLI64_15455, len:LEP3755_23670, cdf:CD630_22410, gah:GAH_01467, cdf:CD630_25120, cdf:CD630_30270, cdf:CD630_31030, cdc:CD196_2357, pdc:CDIF630_03341, cdf:CD630_30460, cdc:CD196_0886, cdf:CD630_34530, mrub:DEO27_009135, tto:Thethe_02000, pdc:CDIF630_00239, abra:BN85314460, cdc:CD196_2881, cdf:CD630_22400, cdf:CD630_34020, cdf:CD630_35150, cdf:CD630_10110, cdf:CD630_01190